A KEGG organism pathway
Organism: Klebsiella sp. MPUS7 (Prokaryotes > Bacteria > Enterobacteria > Klebsiella)
The steps and any description are KEGG's general ones. This genome's genes are matched to them by orthology.
Only part of this genome's gene assignments is listed here.

## Interactions and regulation (reference wiring, genes placed by orthology)
* Key: -> activation, -| inhibition, => induced expression, =| repressed expression, --- binding, -+- dissociation, ..> indirect effect, -/- lost interaction, ... state change.
* Maltose -> malE
* D-Galactose -> mglB

## Genes
* malE (GUC22_25430): maltose/maltodextrin transport system substrate-binding protein [K10108]
* mglB (GUC22_07960): methyl-galactoside transport system substrate-binding protein [K10540]

Name of this pathway: Bacterial chemotaxis - Klebsiella sp. MPUS7
KEGG pathway klp02030
Class: Cellular Processes > Cell motility
